# Nicotinate and nicotinamide metabolism - Xanthomonas citri pv. citri MN10
KEGG pathway xcw00760
Organism: Xanthomonas citri pv. citri MN10 (Prokaryotes > Bacteria > other Gammaproteobacteria > Xanthomonas)
Genes are placed on KEGG's reference pathway by orthology. The organism may not use every step.
Class: Metabolism > Metabolism of cofactors and vitamins

## NAD biosynthesis, aspartate => quinolinate => NAD (module M00115, partly present)
Step 1: L-Aspartate => Iminoaspartate. Reaction R00481 or R07410 or R07407. No gene is listed for this step.
Step 2: Iminoaspartate => Quinolinate. Reaction R04292. No gene is listed for this step.
Step 3: Quinolinate => Nicotinate D-ribonucleotide. Nicotinate D-ribonucleotide + Diphosphate + CO2 <=> Quinolinate + 5-Phospho-alpha-D-ribose 1-diphosphate (R03348, EC 2.4.2.19). Catalysed by nicotinate-nucleotide pyrophosphorylase (carboxylating): J162_02847.
Step 4: Nicotinate D-ribonucleotide <=> Deamino-NAD+. ATP + Nicotinate D-ribonucleotide <=> Diphosphate + Deamino-NAD+ (R03005, EC 2.7.7.1, 2.7.7.18). Catalysed by nicotinate-nucleotide adenylyltransferase: J162_02946; bifunctional NMN adenylyltransferase/nudix hydrolase: J162_00790.
Step 5: Deamino-NAD+ => NAD+. ATP + Deamino-NAD+ + L-Glutamine + H2O <=> AMP + Diphosphate + NAD+ + L-Glutamate (R00257, EC 6.3.5.1). Catalysed by NAD+ synthase (glutamine-hydrolysing): J162_03383.

## Further reactions
  Succinate semialdehyde => Succinate. Succinate semialdehyde + NAD+ + H2O <=> Succinate + NADH + H+ (R00713, EC 1.2.1.16). Catalysed by succinate-semialdehyde dehydrogenase / glutarate-semialdehyde dehydrogenase: J162_02634.
  Succinate semialdehyde => Succinate. Succinate semialdehyde + NADP+ + H2O <=> Succinate + NADPH + H+ (R00714, EC 1.2.1.16, 1.2.1.79). Catalysed by succinate-semialdehyde dehydrogenase / glutarate-semialdehyde dehydrogenase: J162_02634.
  Nicotinate D-ribonucleotide <=> Nicotinate. Nicotinate D-ribonucleotide + Diphosphate + ADP + Orthophosphate <=> Nicotinate + 5-Phospho-alpha-D-ribose 1-diphosphate + ATP + H2O + H+ (R01724, EC 6.3.4.21). Catalysed by nicotinate phosphoribosyltransferase: J162_03685.
  Nicotinate D-ribonucleotide => Nicotinate D-ribonucleoside. Nicotinate D-ribonucleotide + H2O <=> Nicotinate D-ribonucleoside + Orthophosphate (R03346, EC 3.1.3.5). Catalysed by 5'-nucleotidase: J162_01744; 5'/3'-nucleotidase: J162_01867.
  Deamino-NAD+ => Nicotinate D-ribonucleotide. Deamino-NAD+ + H2O <=> AMP + Nicotinate D-ribonucleotide (R03004, EC 3.6.1.22, 3.6.1.9). Catalysed by NAD+ diphosphatase: J162_00620; nucleoside triphosphate diphosphatase: J162_03230.
  NAD+ => Nicotinamide D-ribonucleotide. NAD+ + H2O <=> AMP + Nicotinamide D-ribonucleotide (R00103, EC 3.6.1.22, 3.6.1.9). Catalysed by NAD+ diphosphatase: J162_00620; nucleoside triphosphate diphosphatase: J162_03230.
  Nicotinamide D-ribonucleotide <=> NAD+. ATP + Nicotinamide D-ribonucleotide <=> Diphosphate + NAD+ (R00137, EC 2.7.7.1, 2.7.7.18). Catalysed by nicotinate-nucleotide adenylyltransferase: J162_02946; bifunctional NMN adenylyltransferase/nudix hydrolase: J162_00790.
  NAD+ => NADP+. ATP + NAD+ <=> ADP + NADP+ (R00104, EC 2.7.1.23). Catalysed by NAD+ kinase: J162_01743.
  NAD+ <=> NADP+. NADPH + NAD+ + H+ <=> NADP+ + NADH + H+ (R13176, EC 7.1.1.1). Catalysed by proton-translocating NAD(P)+ transhydrogenase subunit alpha: J162_01040, J162_01045; proton-translocating NAD(P)+ transhydrogenase subunit beta: J162_01046.
  Nicotinamide D-ribonucleotide <=> Nicotinamide. Nicotinamide D-ribonucleotide + Diphosphate <=> Nicotinamide + 5-Phospho-alpha-D-ribose 1-diphosphate (R01271, EC 2.4.2.12). Catalysed by nicotinamide phosphoribosyltransferase: J162_00791.
  Nicotinamide D-ribonucleotide => Nicotinate D-ribonucleotide. Nicotinamide D-ribonucleotide + H2O <=> Nicotinate D-ribonucleotide + Ammonia (R02322, EC 3.5.1.42). Catalysed by nicotinamide-nucleotide amidase: J162_01880.
  Nicotinamide D-ribonucleotide => Nicotinamide-beta-riboside. Nicotinamide D-ribonucleotide + H2O <=> Nicotinamide-beta-riboside + Orthophosphate (R02323, EC 3.1.3.5). Catalysed by 5'-nucleotidase: J162_01744; 5'/3'-nucleotidase: J162_01867.
